A KEGG organism pathway
Organism: Burkholderia cepacia GG4 (Prokaryotes > Bacteria > Betaproteobacteria > Burkholderia)
The steps and any description are KEGG's general ones. This genome's genes are matched to them by orthology.

[Reaction sequence 1 (genes listed for only part of it)]
Step 1: D-Erythrose 4-phosphate <=> 4-Phospho-D-erythronate. Reaction R01825. No gene is listed for this step.
Step 2: 4-Phospho-D-erythronate <=> 2-Oxo-3-hydroxy-4-phosphobutanoate. Reaction R04210. No gene is listed for this step.
Step 3: 2-Oxo-3-hydroxy-4-phosphobutanoate <=> O-Phospho-4-hydroxy-L-threonine. O-Phospho-4-hydroxy-L-threonine + 2-Oxoglutarate <=> 2-Oxo-3-hydroxy-4-phosphobutanoate + L-Glutamate (R05085, EC 2.6.1.52). Catalysed by phosphoserine aminotransferase: GEM_2478.
Step 4: O-Phospho-4-hydroxy-L-threonine => 2-Amino-3-oxo-4-phosphonooxybutyrate. O-Phospho-4-hydroxy-L-threonine + NAD+ <=> 2-Amino-3-oxo-4-phosphonooxybutyrate + NADH + H+ (R05681, EC 1.1.1.262). Catalysed by 4-hydroxythreonine-4-phosphate dehydrogenase: GEM_0737, GEM_5479.
Step 5: 2-Amino-3-oxo-4-phosphonooxybutyrate => 3-Amino-2-oxopropyl phosphate. 2-Amino-3-oxo-4-phosphonooxybutyrate <=> 3-Amino-2-oxopropyl phosphate + CO2 (R07406, EC 1.1.1.262). Catalysed by 4-hydroxythreonine-4-phosphate dehydrogenase: GEM_0737, GEM_5479.
Step 6: 3-Amino-2-oxopropyl phosphate => Pyridoxine phosphate. 3-Amino-2-oxopropyl phosphate + 1-Deoxy-D-xylulose 5-phosphate <=> Pyridoxine phosphate + Orthophosphate + 2 H2O (R05838, EC 2.6.99.2). Catalysed by pyridoxine 5-phosphate synthase: GEM_2382.
Step 7: Pyridoxine phosphate => Pyridoxal phosphate. Pyridoxine phosphate + Oxygen <=> Hydrogen peroxide + Pyridoxal phosphate (R00278, EC 1.4.3.5). Catalysed by pyridoxamine 5'-phosphate oxidase: GEM_0861, GEM_5207.

[Further reactions]
  O-Phospho-4-hydroxy-L-threonine => 4-Hydroxy-L-threonine. O-Phospho-4-hydroxy-L-threonine + H2O <=> 4-Hydroxy-L-threonine + Orthophosphate (R05086, EC 4.2.3.1). Catalysed by threonine synthase: GEM_1571.
  Pyridoxal => Pyridoxal phosphate. ATP + Pyridoxal <=> ADP + Pyridoxal phosphate (R00174, EC 2.7.1.35). Catalysed by pyridoxine kinase: GEM_2346.
  Pyridoxal phosphate => Pyridoxal. Pyridoxal phosphate + H2O <=> Pyridoxal + Orthophosphate (R00173, EC 3.1.3.74). Catalysed by sugar-phosphatase / pyridoxal phosphatase: GEM_0153.
  Pyridoxine <=> Pyridoxal. Pyridoxine + Oxygen <=> Pyridoxal + Hydrogen peroxide (R01711, EC 1.4.3.5). Catalysed by pyridoxamine 5'-phosphate oxidase: GEM_0861, GEM_5207.
  Pyridoxine => Pyridoxine phosphate. ATP + Pyridoxine <=> ADP + Pyridoxine phosphate (R01909, EC 2.7.1.35). Catalysed by pyridoxine kinase: GEM_2346.
  Pyridoxine phosphate => Pyridoxine. Pyridoxine + Orthophosphate <=> Pyridoxine phosphate + H2O (R01911, EC 3.1.3.74). Catalysed by sugar-phosphatase / pyridoxal phosphatase: GEM_0153.
  Pyridoxamine phosphate => Pyridoxal phosphate. Pyridoxamine phosphate + H2O + Oxygen <=> Pyridoxal phosphate + Ammonia + Hydrogen peroxide (R00277, EC 1.4.3.5). Catalysed by pyridoxamine 5'-phosphate oxidase: GEM_0861, GEM_5207.
  Pyridoxamine <=> Pyridoxal. Pyridoxamine + H2O + Oxygen <=> Pyridoxal + Ammonia + Hydrogen peroxide (R01710, EC 1.4.3.5). Catalysed by pyridoxamine 5'-phosphate oxidase: GEM_0861, GEM_5207.
  Pyridoxamine => Pyridoxamine phosphate. ATP + Pyridoxamine <=> ADP + Pyridoxamine phosphate (R02493, EC 2.7.1.35). Catalysed by pyridoxine kinase: GEM_2346.

Name of this pathway: Vitamin B6 metabolism - Burkholderia cepacia GG4
KEGG pathway bct00750
Class: Metabolism > Metabolism of cofactors and vitamins
